# Biosynthesis of nucleotide sugars - Streptomyces pristinaespiralis
KEGG pathway spri01250
Organism: Streptomyces pristinaespiralis (Prokaryotes > Bacteria > Actinomycetota > Streptomyces)
Projected from a reference pathway through KEGG orthologs, so not all of it need apply to this organism.
Class: Pathway map

## UDP-MurNAc biosynthesis, Fru-6P => UDP-MurNAc (module M00995, complete in this genome)
1) D-Fructose 6-phosphate => D-Glucosamine 6-phosphate. L-Glutamine + D-Fructose 6-phosphate <=> L-Glutamate + D-Glucosamine 6-phosphate (R00768, EC 2.6.1.16). Catalysed by glutamine---fructose-6-phosphate transaminase (isomerizing): SPRI_2638, SPRI_3150, SPRI_4754.
2) D-Glucosamine 6-phosphate => alpha-D-Glucosamine 1-phosphate. alpha-D-Glucosamine 1-phosphate <=> D-Glucosamine 6-phosphate (R02060, EC 5.4.2.10). Catalysed by phosphoglucosamine mutase: SPRI_3156.
3) alpha-D-Glucosamine 1-phosphate => N-Acetyl-alpha-D-glucosamine 1-phosphate. Acetyl-CoA + alpha-D-Glucosamine 1-phosphate <=> CoA + N-Acetyl-alpha-D-glucosamine 1-phosphate (R05332, EC 2.3.1.157). Catalysed by bifunctional UDP-N-acetylglucosamine pyrophosphorylase / glucosamine-1-phosphate N-acetyltransferase: SPRI_4420.
4) N-Acetyl-alpha-D-glucosamine 1-phosphate => UDP-N-acetyl-alpha-D-glucosamine. UTP + N-Acetyl-alpha-D-glucosamine 1-phosphate <=> Diphosphate + UDP-N-acetyl-alpha-D-glucosamine (R00416, EC 2.7.7.23). Catalysed by bifunctional UDP-N-acetylglucosamine pyrophosphorylase / glucosamine-1-phosphate N-acetyltransferase: SPRI_4420.
5) UDP-N-acetyl-alpha-D-glucosamine => UDP-N-acetyl-3-(1-carboxyvinyl)-D-glucosamine. Phosphoenolpyruvate + UDP-N-acetyl-alpha-D-glucosamine <=> UDP-N-acetyl-3-(1-carboxyvinyl)-D-glucosamine + Orthophosphate (R00660, EC 2.5.1.7). Catalysed by UDP-N-acetylglucosamine 1-carboxyvinyltransferase: SPRI_1822, SPRI_4593.
6) UDP-N-acetyl-3-(1-carboxyvinyl)-D-glucosamine => UDP-N-acetylmuramate. UDP-N-acetylmuramate + NAD+ <=> UDP-N-acetyl-3-(1-carboxyvinyl)-D-glucosamine + NADH + H+ (R03191, EC 1.3.1.98). Catalysed by UDP-N-acetylmuramate dehydrogenase: SPRI_3213. Alternatively: UDP-N-acetylmuramate + NADP+ <=> UDP-N-acetyl-3-(1-carboxyvinyl)-D-glucosamine + NADPH + H+ (R03192, EC 1.3.1.98). Catalysed by UDP-N-acetylmuramate dehydrogenase: SPRI_3213.

## dTDP-L-Rha biosynthesis, Glc-1P => dTDP-L-Rha (module M00793, complete in this genome)
1) D-Glucose 1-phosphate => dTDP-glucose. dTTP + D-Glucose 1-phosphate <=> Diphosphate + dTDP-glucose (R02328, EC 2.7.7.24). Catalysed by glucose-1-phosphate thymidylyltransferase: SPRI_0258, SPRI_4930, SPRI_7095.
2) dTDP-glucose => dTDP-4-oxo-6-deoxy-D-glucose. dTDP-glucose <=> dTDP-4-oxo-6-deoxy-D-glucose + H2O (R06513, EC 4.2.1.46). Catalysed by dTDP-glucose 4,6-dehydratase: SPRI_0257, SPRI_1891, SPRI_4931, SPRI_7096.
3) dTDP-4-oxo-6-deoxy-D-glucose <=> dTDP-4-dehydro-beta-L-rhamnose (R06514, EC 5.1.3.13). Catalysed by dTDP-4-dehydrorhamnose 3,5-epimerase: SPRI_2018, SPRI_4934.
4) dTDP-4-dehydro-beta-L-rhamnose => dTDP-L-rhamnose. dTDP-L-rhamnose + NADP+ <=> dTDP-4-dehydro-beta-L-rhamnose + NADPH + H+ (R02777, EC 1.1.1.133). Catalysed by dTDP-4-dehydrorhamnose reductase: SPRI_4932.

## GDP-Man biosynthesis, Fru-6P => GDP-Man (module M01000, complete in this genome)
1) D-Fructose 6-phosphate <=> D-Mannose 6-phosphate. D-Mannose 6-phosphate <=> D-Fructose 6-phosphate (R00772, EC 5.3.1.8). Catalysed by mannose-6-phosphate isomerase: SPRI_4531.
2) D-Mannose 6-phosphate <=> D-Mannose 1-phosphate (R01818, EC 5.4.2.8). Catalysed by phosphomannomutase: SPRI_2962, SPRI_4528; mannose-1-phosphate guanylyltransferase / phosphomannomutase: SPRI_6172.
3) D-Mannose 1-phosphate => GDP-mannose. GTP + D-Mannose 1-phosphate <=> Diphosphate + GDP-mannose (R00885, EC 2.7.7.13). Catalysed by mannose-1-phosphate guanylyltransferase: SPRI_4518; mannose-1-phosphate guanylyltransferase / phosphomannomutase: SPRI_6172.

## UDP-Gal biosynthesis, Gal => UDP-Gal (module M00554, complete in this genome)
1) alpha-D-Galactose => alpha-D-Galactose 1-phosphate. ATP + alpha-D-Galactose <=> ADP + alpha-D-Galactose 1-phosphate (R01092, EC 2.7.1.6). Catalysed by galactokinase: SPRI_4406.
2) alpha-D-Galactose 1-phosphate => UDP-alpha-D-galactose. UDP-glucose + alpha-D-Galactose 1-phosphate <=> D-Glucose 1-phosphate + UDP-alpha-D-galactose (R00955, EC 2.7.7.12). Catalysed by UDPglucose--hexose-1-phosphate uridylyltransferase: SPRI_4404.

## ADP-LDmanHep biosynthesis, sedoheptulose-7P => ADP-LDmanHep (module M00064, partly present)
1) Sedoheptulose 7-phosphate <=> D-glycero-beta-D-manno-Heptose 7-phosphate (R05645, EC 5.3.1.28). Catalysed by D-sedoheptulose 7-phosphate isomerase: SPRI_1884.
2) D-glycero-beta-D-manno-Heptose 7-phosphate => D-glycero-beta-D-manno-Heptose 1,7-bisphosphate. ATP + D-glycero-beta-D-manno-Heptose 7-phosphate <=> ADP + D-glycero-beta-D-manno-Heptose 1,7-bisphosphate (R05646, EC 2.7.1.167). Catalysed by D-beta-D-heptose 7-phosphate kinase / D-beta-D-heptose 1-phosphate adenosyltransferase: SPRI_1883.
3) D-glycero-beta-D-manno-Heptose 1,7-bisphosphate => D-glycero-beta-D-manno-Heptose 1-phosphate. D-glycero-beta-D-manno-Heptose 1,7-bisphosphate + H2O <=> D-glycero-beta-D-manno-Heptose 1-phosphate + Orthophosphate (R05647, EC 3.1.3.82). Catalysed by D-glycero-D-manno-heptose 1,7-bisphosphate phosphatase: SPRI_1888.
4) D-glycero-beta-D-manno-Heptose 1-phosphate => ADP-D-glycero-beta-D-manno-heptose. ATP + D-glycero-beta-D-manno-Heptose 1-phosphate <=> Diphosphate + ADP-D-glycero-beta-D-manno-heptose (R05644, EC 2.7.7.70). Catalysed by D-beta-D-heptose 7-phosphate kinase / D-beta-D-heptose 1-phosphate adenosyltransferase: SPRI_1883.
5) ADP-D-glycero-beta-D-manno-heptose => ADP-L-glycero-beta-D-manno-heptose. Reaction R05176. No gene is listed for this step.

## UDP-Glc biosynthesis, Glc => UDP-Glc (module M00549, partly present)
1) alpha-D-Glucose => alpha-D-Glucose 6-phosphate. ATP + alpha-D-Glucose <=> ADP + alpha-D-Glucose 6-phosphate (R01786, EC 2.7.1.2). Catalysed by glucokinase: SPRI_0553, SPRI_1413, SPRI_4101, SPRI_5373, SPRI_6319, SPRI_6411. Alternatively: Polyphosphate + alpha-D-Glucose <=> Polyphosphate + alpha-D-Glucose 6-phosphate (R02189, EC 2.7.1.63). Catalysed by polyphosphate glucokinase: SPRI_2811.
2) alpha-D-Glucose 6-phosphate => D-Glucose 1-phosphate. Reaction R00959. No gene is listed for this step.
3) D-Glucose 1-phosphate => UDP-glucose. UTP + D-Glucose 1-phosphate <=> Diphosphate + UDP-glucose (R00289, EC 2.7.7.9). Catalysed by UTP--glucose-1-phosphate uridylyltransferase: SPRI_4360.

## dTDP-L-mycarose biosynthesis (module M00798, partly present)
1) dTDP-4-oxo-6-deoxy-D-glucose => dTDP-3,4-dioxo-2,6-dideoxy-D-glucose. dTDP-4-oxo-6-deoxy-D-glucose <=> dTDP-3,4-dioxo-2,6-dideoxy-D-glucose + H2O (R05518, EC 4.2.1.159). Catalysed by dTDP-4-dehydro-6-deoxy-alpha-D-glucopyranose 2,3-dehydratase: SPRI_0250, SPRI_7103.
2) dTDP-3,4-dioxo-2,6-dideoxy-D-glucose => dTDP-4-oxo-2,6-dideoxy-D-allose. Reaction R11051. No gene is listed for this step.
3) dTDP-4-oxo-2,6-dideoxy-D-allose => dTDP-3-methyl-4-oxo-2,6-dideoxy-D-glucose. S-Adenosyl-L-methionine + dTDP-4-oxo-2,6-dideoxy-D-allose <=> S-Adenosyl-L-homocysteine + dTDP-3-methyl-4-oxo-2,6-dideoxy-D-glucose (R08933, EC 2.1.1.-). Catalysed by NDP-4-keto-2,6-dideoxyhexose 3-C-methyltransferase: SPRI_0239.
4) dTDP-3-methyl-4-oxo-2,6-dideoxy-D-glucose <=> dTDP-3-methyl-4-oxo-2,6-dideoxy-L-allose (R08934, EC 5.1.3.-). Catalysed by 5-epimerase: SPRI_0240, SPRI_7113.
5) dTDP-3-methyl-4-oxo-2,6-dideoxy-L-allose => dTDP-L-mycarose. Reaction R06436. No gene is listed for this step.

## GDP-DDmanHep biosynthesis, sedoheptulose-7P => GDP-DDmanHep (module M01028, partly present)
1) Sedoheptulose 7-phosphate <=> D-glycero-alpha-D-manno-Heptose 7-phosphate (R09769, EC 5.3.1.28). Catalysed by D-sedoheptulose 7-phosphate isomerase: SPRI_1884.
2) D-glycero-alpha-D-manno-Heptose 7-phosphate => D-glycero-alpha-D-manno-Heptose 1,7-bisphosphate. Reaction R09770. No gene is listed for this step.
3) D-glycero-alpha-D-manno-Heptose 1,7-bisphosphate => D-glycero-alpha-D-manno-Heptose 1-phosphate. D-glycero-alpha-D-manno-Heptose 1,7-bisphosphate + H2O <=> D-glycero-alpha-D-manno-Heptose 1-phosphate + Orthophosphate (R09771, EC 3.1.3.83). Catalysed by D-glycero-D-manno-heptose 1,7-bisphosphate phosphatase: SPRI_1888.
4) D-glycero-alpha-D-manno-Heptose 1-phosphate => GDP-D-glycero-alpha-D-manno-heptose. Reaction R09772. No gene is listed for this step.

## Further reactions
* N-Acetyl-D-mannosamine 6-phosphate => N-Acetylneuraminate 9-phosphate. N-Acetylneuraminate 9-phosphate + Orthophosphate <=> N-Acetyl-D-mannosamine 6-phosphate + Phosphoenolpyruvate + H2O (R04435, EC 2.5.1.56). Catalysed by N-acetylneuraminate synthase: SPRI_2992.
* dTDP-4-oxo-2,6-dideoxy-D-allose <=> dTDP-4-oxo-2,6-dideoxy-L-mannose (R06433, EC 5.1.3.-). Catalysed by 5-epimerase: SPRI_0240, SPRI_7113.
* dTDP-3,4-dioxo-2,6-dideoxy-D-glucose => dTDP-4-oxo-2,6-dideoxy-D-glucose. dTDP-3,4-dioxo-2,6-dideoxy-D-glucose + NADPH + H+ <=> dTDP-4-oxo-2,6-dideoxy-D-glucose + NADP+ (R05526, EC 1.1.1.384). Catalysed by dTDP-3,4-didehydro-2,6-dideoxy-alpha-D-glucose 3-reductase: SPRI_0254, SPRI_7099.
* dTDP-3-N,N-dimethylamino-2,3,6-trideoxy-4-keto-D-glucose <=> dTDP-3-N,N-dimethylamino-4-oxo-2,3,6-trideoxy-L-allose (R11046, EC 5.1.3.-). Catalysed by 5-epimerase: SPRI_0240, SPRI_7113.
* D-Glucose 1-phosphate => CDP-glucose. CTP + D-Glucose 1-phosphate <=> Diphosphate + CDP-glucose (R00956, EC 2.7.7.33). Catalysed by glucose-1-phosphate cytidylyltransferase: SPRI_2011.
* UDP-N-acetyl-alpha-D-glucosamine => UDP-N-acetyl-2-amino-2-deoxy-D-glucuronate. UDP-N-acetyl-alpha-D-glucosamine + 2 NAD+ + H2O <=> UDP-N-acetyl-2-amino-2-deoxy-D-glucuronate + 2 NADH + 2 H+ (R00421, EC 1.1.1.136). Catalysed by UDP-N-acetyl-D-glucosamine dehydrogenase: SPRI_3113.
* GDP-4-dehydro-6-deoxy-D-mannose => GDP-4-amino-4,6-dideoxy-alpha-D-mannose. GDP-4-amino-4,6-dideoxy-alpha-D-mannose + 2-Oxoglutarate <=> GDP-4-dehydro-6-deoxy-D-mannose + L-Glutamate (R10460, EC 2.6.1.102). Catalysed by perosamine synthetase: SPRI_0310, SPRI_3644, SPRI_7043.
* 1,6-Anhydro-N-acetyl-beta-muramate => N-Acetylmuramic acid 6-phosphate. ATP + 1,6-Anhydro-N-acetyl-beta-muramate + H2O <=> ADP + N-Acetylmuramic acid 6-phosphate (R12755, EC 2.7.1.170). Catalysed by anhydro-N-acetylmuramic acid kinase: SPRI_1100.
* N-Acetyl-D-mannosamine => N-Acetylneuraminate. N-Acetylneuraminate + Orthophosphate <=> N-Acetyl-D-mannosamine + Phosphoenolpyruvate + H2O (R01804, EC 2.5.1.56). Catalysed by N-acetylneuraminate synthase: SPRI_2992.
* UDP-glucose => UDP-glucuronate. UDP-glucose + H2O + 2 NAD+ <=> UDP-glucuronate + 2 NADH + 2 H+ (R00286, EC 1.1.1.22). Catalysed by UDPglucose 6-dehydrogenase: SPRI_4506.
* UDP-glucose <=> UDP-alpha-D-galactose (R00291, EC 5.1.3.2). Catalysed by UDP-glucose 4-epimerase: SPRI_0994, SPRI_3362, SPRI_4405.
* dTDP-3-amino-2,3,6-trideoxy-C-methyl-D-erythro-hexopyranos-4-ulose <=> dTDP-L-4-oxovancosamine (R06628, EC 5.1.3.-). Catalysed by 5-epimerase: SPRI_0240, SPRI_7113.
* dTDP-3-amino-2,3,6-trideoxy-4-keto-D-glucose <=> dTDP-3-amino-4-oxo-2,3,6-trideoxy-L-allose (R11138). Catalysed by 5-epimerase: SPRI_0240, SPRI_7113.
* GDP-mannose => GDP-D-mannuronate. GDP-mannose + H2O + 2 NAD+ <=> GDP-D-mannuronate + 2 NADH + 2 H+ (R00880, EC 1.1.1.132). Catalysed by GDP-mannose 6-dehydrogenase: SPRI_2000.
* dTDP-6-deoxy-beta-L-talose <=> dTDP-L-rhamnose (R10279, EC 5.1.3.25). Catalysed by dTDP-L-rhamnose 4-epimerase: SPRI_1090.
* alpha-D-Glucose 6-phosphate <=> D-Fructose 6-phosphate (R13199, EC 5.3.1.9). Catalysed by glucose-6-phosphate isomerase: SPRI_5587.
* D-Fructose => D-Fructose 6-phosphate. ATP + D-Fructose <=> ADP + D-Fructose 6-phosphate (R00760, EC 2.7.1.4). Catalysed by fructokinase: SPRI_0517, SPRI_0791, SPRI_6507.

## Modules complete in this genome
* UDP-Gal biosynthesis, Gal => UDP-Gal (M00554)
* dTDP-L-Rha biosynthesis, Glc-1P => dTDP-L-Rha (M00793)
* UDP-GlcNAc biosynthesis, prokaryotes, Fru-6P => UDP-GlcNAc (M00909)
* UDP-MurNAc biosynthesis, Fru-6P => UDP-MurNAc (M00995)
* GDP-Man biosynthesis, Fru-6P => GDP-Man (M01000)
